D-Alanine metabolism in an organism or community that the file does not name
Subsystem of Clostridium beijerincki beijerinckii NCIMB 8052 (ModelSEED/ProjectNotebooks), a genome-scale metabolic model of an organism or community that the file does not name. It holds 3 reactions and 4 genes.
The model file names no subsystems; reactions are grouped by the subsystem or pathway that their identifiers have in BiGG, VMH, KEGG or MetaCyc, so a group may be only a fragment of its pathway.

1. L-Alanine racemase (rxn00283), EC 5.1.1.1
   L-Alanine <-> D-Alanine  (cytosol)
   Genes: peg_2719 or peg_4033

2. D-AlanineD-Alanine ligase (ADP-forming) (rxn00851), EC 6.3.2.4
   ATP + 2 D-Alanine -> H+ + ADP + Ala-Ala + Phosphate  (cytosol)
   Genes: peg_578

3. D-Alanine:2-oxoglutarate aminotransferase (rxn00849), EC 2.6.1.21
   D-Alanine + 2-Oxoglutarate <-> D-Glutamate + Pyruvate  (cytosol)
   Genes: peg_2723

Genes: peg_578, peg_2723, peg_2719, peg_4033